A KEGG organism pathway
Organism: Bacillus anthracis Ames (Prokaryotes > Bacteria > Bacilli > Bacillus)
The steps and any description are KEGG's general ones. This genome's genes are matched to them by orthology.

## Interactions and regulation (reference wiring, genes placed by orthology)
  dltD binds dltB.
  dltC binds D-Alanine.

## Genes
  cwlD (BA_0146): N-acetylmuramoyl-L-alanine amidase CwlD [K01448; EC 3.5.1.28]
  BA_0898: N-acetylmuramoyl-L-alanine amidase, family 3 [K01448; EC 3.5.1.28]
  BA_1817: N-acetylmuramoyl-L-alanine amidase, family 3 [K01448; EC 3.5.1.28]
  BA_2446: N-acetylmuramoyl-L-alanine amidase, family 3 [K01448; EC 3.5.1.28]
  BA_2528: N-acetylmuramoyl-L-alanine amidase, family 3 [K01448; EC 3.5.1.28]
  dltA (BA_1389): D-alanine--poly(phosphoribitol) ligase, subunit 1 [K03367; EC 6.1.1.13]
  dltB (BA_1388): D-alanyl-lipoteichoic acid biosynthesis protein DltB [K03739]
  dltC (BA_1387): D-alanine--poly(phosphoribitol) ligase, subunit 2 [K14188; EC 6.1.1.13]
  dltD (BA_1386): D-alanyl-lipoteichoic acid biosynthesis protein DltD [K03740]
  dltD (BA_2846): D-alanyl-lipoteichoic acid biosynthesis protein DltD [K03740]
  mprF (BA_1486): virulence factor MprF [K14205; EC 2.3.2.3]

The pathway described above: Cationic antimicrobial peptide (CAMP) resistance - Bacillus anthracis Ames
KEGG pathway ban01503
Class: Human Diseases > Drug resistance: antimicrobial
